Cardiolipin Biosynthesis CL(11:0/16:0/17:0/i-20:0) (PW186366)

Organism: Homo sapiens
Category: Metabolic

Summary:
Cardiolipin (CL) is an important component of the inner mitochondrial membrane where it constitutes about 20% of the total lipid composition. It is essential for the optimal function of numerous enzymes that are involved in mitochondrial energy metabolism (Wikipedia). Cardiolipin biosynthesis occurs mainly in the mitochondria, but there also exists an alternative synthesis route for CDP-diacylglycerol that takes place in the endoplasmic reticulum. This second route may supplement this pathway. All membrane-localized enzymes are coloured dark green in the image. First, dihydroxyacetone phosphate (or glycerone phosphate) from glycolysis is used by the cytosolic enzyme glycerol-3-phosphate dehydrogenase [NAD(+)] to synthesize sn-glycerol 3-phosphate. Second, the mitochondrial outer membrane enzyme glycerol-3-phosphate acyltransferase esterifies an acyl-group to the sn-1 position of sn-glycerol 3-phosphate to form 1-acyl-sn-glycerol 3-phosphate (lysophosphatidic acid or LPA). Third, the enzyme 1-acyl-sn-glycerol-3-phosphate acyltransferase converts LPA into phosphatidic acid (PA or 1,2-diacyl-sn-glycerol 3-phosphate) by esterifying an acyl-group to the sn-2 position of the glycerol backbone. PA is then transferred to the inner mitochondrial membrane to continue cardiolipin synthesis. Fourth, magnesium-dependent phosphatidate cytidylyltransferase catalyzes the conversion of PA into CDP-diacylglycerol. Fifth, CDP-diacylglycerol--glycerol-3-phosphate 3-phosphatidyltransferase synthesizes phosphatidylglycerophosphate (PGP). Sixth, phosphatidylglycerophosphatase and protein-tyrosine phosphatase dephosphorylates PGP to form phosphatidylglycerol (PG). Last, cardiolipin synthase catalyzes the synthesis of cardiolipin by transferring a phosphatidyl group from a second CDP-diacylglycerol to PG. It requires a divalent metal cation cofactor.

References:
PMID 16678169, PMID 21173190, PMID 22409430, PMID 18238778, PMID 16460752